One subsystem of 4E07 (sirno/niche_expansion_data), a genome-scale metabolic model of an organism or community that the file does not name: 3 reactions.
The model file names no subsystems; reactions are grouped by the subsystem or pathway that their identifiers have in BiGG, VMH, KEGG or MetaCyc, so a group may be only a fragment of its pathway.

reaction | equation | compartment | EC | gene rule | PMID
D-galactarte transport via proton symport, reversible | D-Galactarate [extracellular space] + H+ [extracellular space] <-> D-Galactarate [cytosol] + H+ [cytosol] | several | - | - | -
3-hydroxycinnamic acid transport via proton symport, reversible | 3-hydroxycinnamic acid [extracellular space] + H+ [extracellular space] <-> 3-hydroxycinnamic acid [cytosol] + H+ [cytosol] | several | - | - | -
3-(3-hydroxyphenyl)propionate transport via proton symport, reversible | 3-(3-hydroxy-phenyl)propionate [extracellular space] + H+ [extracellular space] <-> 3-(3-hydroxy-phenyl)propionate [cytosol] + H+ [cytosol] | several | - | - | -

Subsystem: Putative Transporters